Lactobacillus plantarum strain ATCC 8014 (Tjmoutinho/Lactobacillus): Pentose and glucuronate interconversions
Organism: Lactiplantibacillus plantarum
13 reactions and 17 genes.
The model file names no subsystems; reactions are grouped by the subsystem or pathway that their identifiers have in BiGG, VMH, KEGG or MetaCyc, so a group may be only a fragment of its pathway.

1. Xylitol:NAD+ 2-oxidoreductase (D-xylulose-forming) (rxn01385_c), EC 1.1.1.9
   NAD + Xylitol <=> NADH + H+ + D-Lyxulose  (cytosol)
   Genes: 1590_._602_._peg_._1011

2. D-xylose aldose-ketose-isomerase (rxn01044_c), EC 5.3.1.5
   Xylose <=> D-Lyxulose  (cytosol)
   Genes: 1590_._602_._peg_._1437

3. ATP:D-ribulose 5-phosphotransferase (rxn01114_c), EC 2.7.1.16, 2.7.1.47
   ATP + D-Ribulose <=> ADP + H+ + D-Ribulose5-phosphate  (cytosol)
   Genes: 1590_._602_._peg_._286 or 1590_._602_._peg_._2672

4. UTP:alpha-D-glucose-1-phosphate uridylyltransferase (rxn00213_c), EC 2.7.7.9
   UTP + Glucose-1-phosphate <=> PPi + UDP-glucose  (cytosol)
   Genes: 1590_._602_._peg_._2785

5. rxn05122 (rxn05122_c), EC 3.2.1.67
   H2O + Digalacturonate <=> 2 D-Galacturonate  (cytosol)
   Genes: 1590_._602_._peg_._217

6. 2-Dehydro-3-deoxy-D-gluconate:NAD+ 5-oxidoreductase (rxn01124_c), EC 1.1.1.125, 1.1.1.127
   NAD + 2-keto-3-deoxygluconate <=> NADH + H+ + 2,5-Diketo-3-deoxy-D-gluconate  (cytosol)
   Genes: 1590_._602_._peg_._337 or 1590_._602_._peg_._337

7. ATP:L-xylulose 1-phosphotransferase (rxn01390_c), EC 2.7.1.5
   ATP + L-Lyxulose <=> ADP + H+ + L-Xylulose 1-phosphate  (cytosol)
   Genes: 1590_._602_._peg_._252

8. L-xylulose 1-phosphate glycolaldehyde-lyase (glycerone-phosphate-forming) (rxn01308_c), EC 4.1.2.19
   L-Xylulose 1-phosphate <=> Glycerone-phosphate + Glycolaldehyde  (cytosol)
   Genes: 1590_._602_._peg_._2322 or 1590_._602_._peg_._291

9. L-Arabitol:NADP+ 1-oxidoreductase (rxn01291_c), EC 1.1.1.21
   NADP + L-Lyxitol <=> NADPH + H+ + L-Arabinose  (cytosol)
   Genes: 1590_._602_._peg_._2693 or 1590_._602_._peg_._425

10. L-Arabinose aldose-ketose-isomerase (rxn01292_c), EC 5.3.1.4
   L-Arabinose <=> L-Ribulose  (cytosol)
   Genes: 1590_._602_._peg_._288 or 1590_._602_._peg_._1467

11. ATP:L-ribulose 5-phosphotransferase (rxn01763_c), EC 2.7.1.16
   ATP + L-Ribulose <=> ADP + H+ + L-ribulose-5-phosphate  (cytosol)
   Genes: 1590_._602_._peg_._286

12. L-ribulose-5-phosphate 4-epimerase (rxn04082_c), EC 5.1.3.4
   L-ribulose-5-phosphate <=> D-Xylulose5-phosphate  (cytosol)
   Genes: 1590_._602_._peg_._287

13. L-ribulose-5-phosphate 3-epimerase (rxn02321_c), EC 5.-.-.-, 5.1.3.1, 5.1.3.22
   L-ribulose-5-phosphate <=> L-Xylulose 5-phosphate  (cytosol)
   Genes: 1590_._602_._peg_._2900 or 1590_._602_._peg_._349

Genes: 1590_._602_._peg_._1011, 1590_._602_._peg_._287, 1590_._602_._peg_._286, 1590_._602_._peg_._2672, 1590_._602_._peg_._288, 1590_._602_._peg_._1467, 1590_._602_._peg_._1437, 1590_._602_._peg_._2785, 1590_._602_._peg_._217, 1590_._602_._peg_._337, 1590_._602_._peg_._252, 1590_._602_._peg_._2900, 1590_._602_._peg_._349, 1590_._602_._peg_._2693, 1590_._602_._peg_._425, 1590_._602_._peg_._2322, 1590_._602_._peg_._291